Pathway: Fluorobenzoate degradation - Corynebacterium glutamicum MB001
KEGG pathway cgm00364
Organism: Corynebacterium glutamicum MB001 (Prokaryotes > Bacteria > Actinomycetota > Corynebacterium)
The steps and any description are KEGG's general ones. This genome's genes are matched to them by orthology.
Class: Metabolism > Xenobiotics biodegradation and metabolism

## Reactions
  2-Bromomaleylacetate => 2-Maleylacetate. 2-Bromomaleylacetate + NADH + H+ <=> 2-Maleylacetate + NAD+ + Bromide (R07781, EC 1.3.1.32). Catalysed by maleylacetate reductase: tfdF (cgp_1310), tcbF (cgp_3386).
  2-Fluorobenzoate => 2-Fluorocyclohexadiene-cis,cis-1,2-diol-1-carboxylate. 2-Fluorobenzoate + NADH + H+ + Oxygen <=> 2-Fluorocyclohexadiene-cis,cis-1,2-diol-1-carboxylate + NAD+ (R08100, EC 1.14.12.10). Catalysed by benzoate/toluate 1,2-dioxygenase subunit alpha: benA (cgp_2637); benzoate/toluate 1,2-dioxygenase subunit beta: cgp_2638; benzoate/toluate 1,2-dioxygenase reductase component: benC (cgp_2639).
  2-Fluorobenzoate => 6-Fluorocyclohexadiene-cis,cis-1,2-diol-1-carboxylate. 2-Fluorobenzoate + NADH + H+ + Oxygen <=> 6-Fluorocyclohexadiene-cis,cis-1,2-diol-1-carboxylate + NAD+ (R08101, EC 1.14.12.10). Catalysed by benzoate/toluate 1,2-dioxygenase subunit alpha: benA; benzoate/toluate 1,2-dioxygenase subunit beta: cgp_2638; benzoate/toluate 1,2-dioxygenase reductase component: benC.
  3-Fluorocatechol => 2-Fluoro-cis,cis-muconate. 3-Fluorocatechol + Oxygen <=> 2-Fluoro-cis,cis-muconate (R08114, EC 1.13.11.1). Catalysed by catechol 1,2-dioxygenase: catA (cgp_2636).
  4-Fluorocatechol => 3-Fluoro-cis,cis-muconate. 4-Fluorocatechol + Oxygen <=> 3-Fluoro-cis,cis-muconate (R08115, EC 1.13.11.1). Catalysed by catechol 1,2-dioxygenase: catA.
  3-Fluoro-cis,cis-muconate <=> 4-Fluoromuconolactone (R08116, EC 5.5.1.1). Catalysed by muconate cycloisomerase: catB (cgp_2635).
  3-Fluorobenzoate => 3-Fluorocyclohexadiene-cis,cis-1,2-diol-1-carboxylate. 3-Fluorobenzoate + NADH + Oxygen + H+ <=> 3-Fluorocyclohexadiene-cis,cis-1,2-diol-1-carboxylate + NAD+ (R08108, EC 1.14.12.10). Catalysed by benzoate/toluate 1,2-dioxygenase subunit alpha: benA; benzoate/toluate 1,2-dioxygenase subunit beta: cgp_2638; benzoate/toluate 1,2-dioxygenase reductase component: benC.
  3-Fluorocyclohexadiene-cis,cis-1,2-diol-1-carboxylate => 3-Fluorocatechol. 3-Fluorocyclohexadiene-cis,cis-1,2-diol-1-carboxylate + NAD+ <=> 3-Fluorocatechol + NADH + CO2 + H+ (R08111, EC 1.3.1.25). Catalysed by dihydroxycyclohexadiene carboxylate dehydrogenase: benD (cgp_2640).
  3-Fluorobenzoate => 5-Fluorocyclohexadiene-cis,cis-1,2-diol-1-carboxylate. 3-Fluorobenzoate + NADH + H+ + Oxygen <=> 5-Fluorocyclohexadiene-cis,cis-1,2-diol-1-carboxylate + NAD+ (R08109, EC 1.14.12.10). Catalysed by benzoate/toluate 1,2-dioxygenase subunit alpha: benA; benzoate/toluate 1,2-dioxygenase subunit beta: cgp_2638; benzoate/toluate 1,2-dioxygenase reductase component: benC.
  5-Fluorocyclohexadiene-cis,cis-1,2-diol-1-carboxylate => 4-Fluorocatechol. 5-Fluorocyclohexadiene-cis,cis-1,2-diol-1-carboxylate + NAD+ <=> 4-Fluorocatechol + NADH + CO2 + H+ (R08112, EC 1.3.1.25). Catalysed by dihydroxycyclohexadiene carboxylate dehydrogenase: benD.
  4-Fluorobenzoate => 4-Fluorocyclohexadiene-cis,cis-1,2-diol-1-carboxylate. 4-Fluorobenzoate + NADH + H+ + Oxygen <=> 4-Fluorocyclohexadiene-cis,cis-1,2-diol-1-carboxylate + NAD+ (R08110, EC 1.14.12.10). Catalysed by benzoate/toluate 1,2-dioxygenase subunit alpha: benA; benzoate/toluate 1,2-dioxygenase subunit beta: cgp_2638; benzoate/toluate 1,2-dioxygenase reductase component: benC.
  4-Fluorocyclohexadiene-cis,cis-1,2-diol-1-carboxylate => 4-Fluorocatechol. 4-Fluorocyclohexadiene-cis,cis-1,2-diol-1-carboxylate + NAD+ <=> 4-Fluorocatechol + NADH + CO2 + H+ (R08113, EC 1.3.1.25). Catalysed by dihydroxycyclohexadiene carboxylate dehydrogenase: benD.
